Drug metabolism in Streptococcus pneumoniae SPN072838
Subsystem of AGORA2 Streptococcus pneumoniae SPN072838, a genome-scale metabolic model of Streptococcus pneumoniae SPN072838, version 2.01. It holds 5 reactions and 3 genes.

1. Chloramphenicol Microbiota nitroreduction (CAP_NR)
   Chloramphenicol + H+ + NADPH ⇌ H2O + NADP+ + Nitrosochloramphenicol  (cytosol)
   Genes: 869305.3.2070.peg

2. Clonazepam Microbiota nitroreduction (CZP_NR)
   Clonazepam + 3 H+ + 3 NADPH ⇌ 7-Aminoclonazepam + 2 H2O + 3 NADP+  (cytosol)
   Genes: 869305.3.2070.peg

3. Cytidine Deaminase (Gemcitabine) (DFDCYTDD)
   Gemcitabine + H2O + H+ → 2,2-Difluorodeoxyuridine + Ammonium  (cytosol)
   Genes: 869305.3.1866.peg

4. B-Galactosidase (Lactulose), Extracellular (GALASE_LACTLe)
   H2O + Lactulose → D-Fructose + D-Galactose  (extracellular space)
   Genes: 869305.3.2042_8.peg

5. Nitrazepam Microbiota nitroreduction (NZP_NR)
   3 H+ + 3 NADPH + Nitrazepam, Benzalin, Neozepam ⇌ 7-Amino Nitrozepam + 2 H2O + 3 NADP+  (cytosol)
   Genes: 869305.3.2070.peg